Path2Models BMID000000142481: Glycine, serine and threonine metabolism
Organism: Listeria monocytogenes N53-1
18 reactions and 29 genes.
The model assigns no subsystems; reactions are grouped by the KEGG pathway of their KEGG reaction, so a group may be only a fragment of its pathway. Arrows are two-way because the pipeline did not curate directions.

reaction | equation | compartment | EC | gene rule | PMID
MNXR861_i: ATP:L-aspartate 4-phosphotransferase | ATP + L-aspartate(1-) <=> 4-phosphonato-L-aspartic acid(2-) + ADP | intracellular | 2.7.2.4 | BN419_1452 or BN419_1680 or BN419_2829 | -
MNXR832_i: L-Aspartate-4-semialdehyde:NADP+ oxidoreductase (phosphorylating) | H(+) + 4-phosphonato-L-aspartic acid(2-) + NADPH <=> L-aspartate 4-semialdehyde + NADP(+) + phosphate | intracellular | 1.2.1.11 | BN419_1681 | -
MNXR3044_i: L-Homoserine:NAD+ oxidoreductase | H(+) + NADH(2-) + L-aspartate 4-semialdehyde <=> L-homoserine zwitterion + NAD(+) | intracellular | 1.1.1.3 | BN419_3027 | -
MNXR3045_i: L-homoserine:NADP+ oxidoreductase | H(+) + L-aspartate 4-semialdehyde + NADPH <=> L-homoserine zwitterion + NADP(+) | intracellular | 1.1.1.3 | BN419_3027 | -
MNXR4184_i: 3-Phospho-D-glycerate:NAD+ 2-oxidoreductase | H(+) + NADH(2-) + 3-phospho-hydroxypyruvate <=> 3-phospho-D-glycerate + NAD(+) | intracellular | 1.1.1.95 | BN419_3369 | -
MNXR4195_i: 2-Phospho-D-glycerate 2,3-phosphomutase | 3-phospho-D-glycerate <=> 2-phospho-D-glycerate | intracellular | 5.4.2.1, 5.4.2.4 | BN419_0308 or BN419_0598 or BN419_0646 or BN419_1463 or BN419_2659 or BN419_2918 | -
MNXR2756_i: ATP:(R)-glycerate 3-phosphotransferase | H(+) + 3-phospho-D-glycerate + ADP <=> D-glycerate + ATP | intracellular | 2.7.1.31 | BN419_3256 or BN419_3376 | -
MNXR2572_i: dihydrolipoylprotein:NAD+ oxidoreductase | H(+) + NADH(2-) + lipoylprotein <=> dihydrolipoylprotein + NAD(+) | intracellular | 1.8.1.4 | BN419_1270 or BN419_1604 | -
MNXR55550_i: S-aminomethyldihydrolipoylprotein:(6S)-tetrahydrofolate aminomethyltransferase (ammonia-forming) | NH4(+) + dihydrolipoylprotein + (6R)-5,10-methylenetetrahydrofolate <=> (6S)-5,6,7,8-tetrahydrofolate + S(8)-aminomethyldihydrolipoylprotein | intracellular | 2.1.2.10 | BN419_1581 or BN419_3015 | -
MNXR55549_i: glycine:lipoylprotein oxidoreductase (decarboxylating and acceptor-aminomethylating) | CO(2) + S(8)-aminomethyldihydrolipoylprotein <=> glycine + lipoylprotein | intracellular | 1.4.4.2 | BN419_1582 or BN419_1583 | -
MNXR2619_i: 5,10-Methylenetetrahydrofolate:glycine hydroxymethyltransferase | (6R)-5,10-methylenetetrahydrofolate + H2O + glycine <=> L-serine + (6S)-5,6,7,8-tetrahydrofolate | intracellular | 2.1.2.1 | BN419_3015 or BN419_1581 | -
MNXR4812_i: L-serine ammonia-lyase | NH4(+) + pyruvate <=> L-serine | intracellular | 4.2.1.13, 4.3.1.15, 4.3.1.17, 4.3.1.19 | BN419_2180 or BN419_2181 or BN419_2390 | -
MNXR5139_i: L-serine hydro-lyase [adding 1-C-(indol-3-yl)glycerol 3-phosphate; L-tryptophan and glyceraldehyde-3-phosphate-forming] | H2O + D-glyceraldehyde 3-phosphate + L-tryptophan zwitterion <=> L-serine + (1S,2R)-1-C-(indol-3-yl)glycerol 3-phosphate(2-) | intracellular | 4.2.1.20 | BN419_1918 or BN419_1919 | -
MNXR5465_i: L-Serine:glyoxylate aminotransferase | L-serine + glyoxylate <=> glycine + 3-hydroxypyruvate | intracellular | 2.6.1.45 | BN419_3015 | -
MNXR32268_i: 3-Phosphoserine:2-oxoglutarate aminotransferase | 2-oxoglutarate + O-phospho-L-serine <=> 3-phospho-hydroxypyruvate + L-glutamate | intracellular | 2.6.1.52 | BN419_3370 | -
MNXR5058_i: L-threonine ammonia-lyase (2-oxobutanoate-forming) | NH4(+) + 2-oxobutanoate <=> L-threonine zwitterion | intracellular | 4.3.1.19 | BN419_2390 | -
MNXR5064_i: O-phospho-L-homoserine phosphate-lyase (adding water;L-threonine-forming) | O-phosphonato-L-homoserine(2-) + H2O <=> L-threonine zwitterion + phosphate | intracellular | 4.2.3.1, 4.2.99.2 | BN419_3026 | -
MNXR949_i: Trimethylaminoacetate:L-homosysteine S-methyltransferase | homocysteine zwitterion + betaine <=> N,N-dimethylglycine zwitterion + L-methionine zwitterion | intracellular | 2.1.1.5 | BN419_1991 or BN419_1994 | -

Genes: BN419_0308, BN419_0598, BN419_0646, BN419_1463, BN419_2659, BN419_2918, BN419_3256, BN419_3376, BN419_3369, BN419_1452, BN419_1680, BN419_2829, BN419_3370, BN419_3015, BN419_1581, BN419_2390, BN419_3026, BN419_1681, BN419_2180, BN419_2181, BN419_1582, BN419_1583, BN419_3027, BN419_1270, BN419_1604, BN419_1918, BN419_1919, BN419_1991, BN419_1994